One subsystem of 28129.57 (emmamglass/ProbioticsAndWomensHealth), a genome-scale metabolic model of Prevotella denticola: 8 reactions and 12 genes.
The model file names no subsystems; reactions are grouped by the subsystem or pathway that their identifiers have in BiGG, VMH, KEGG or MetaCyc, so a group may be only a fragment of its pathway.
Identifiers like pdn:HMPREF9137_0229 are KEGG genes, often of other species, which seem to stand in for this genome's matching genes.

1. 1-Deoxy-D-Xylulose-5-Phosphate Synthase, EC 2.2.1.7
   Pyruvate + H+ + Glyceraldehyde3-phosphate => 1-deoxy-D-xylulose5-phosphate + CO2  (cytosol)
   Genes: pdn:HMPREF9137_0229 or pdn:HMPREF9137_1739

2. Hydroxymethylpyrimidine Kinase (Phosphorylating), EC 2.7.1.49
   Toxopyrimidine + ATP <=> ADP + H+ + 4-Amino-5-phosphomethyl-2-methylpyrimidine  (cytosol)
   Genes: pfus:ADJ77_06950 or pdn:HMPREF9137_0302 or palg:HFP57_00200

3. Hydroxymethylpyrimidine Phosphokinase, EC 2.7.4.7
   4-Amino-5-phosphomethyl-2-methylpyrimidine + ATP <=> 4-Amino-2-methyl-5-diphosphomethylpyrimidine + ADP  (cytosol)
   Genes: pfus:ADJ77_06950 or pdn:HMPREF9137_0302 or palg:HFP57_00200

4. Tmp-Ppase, EC 2.5.1.3
   4-Methyl-5--2-phosphoethyl-thiazole + H+ + 4-Amino-2-methyl-5-diphosphomethylpyrimidine <=> PPi + Thiamine phosphate  (cytosol)
   Genes: pdn:HMPREF9137_1229

5. Rxnqt-4191.D, EC 3.1.3.-, 3.1.3.100, 3.1.3.2
   Thiamine phosphate + H2O => Phosphate + H+ + Thiamin  (cytosol)
   Genes: has:Halsa_1573 or psuu:Psuf_007680 or pdn:HMPREF9137_1696 or llm:llmg_1854

6. Thiamine Pyrophosphokinase, EC 2.7.6.2
   Thiamin + ATP <=> TPP + AMP + H+  (cytosol)
   Genes: pdn:HMPREF9137_2295

7. Thiamin Diphosphate Phosphohydrolase, EC 3.6.1.15
   H2O + TPP <=> Phosphate + H+ + Thiamine phosphate  (cytosol)
   Genes: has:Halsa_1573 or psuu:Psuf_007680 or pdn:HMPREF9137_1696

8. ATP:thiamin-phosphate phosphotransferase, EC 2.7.4.16
   ATP + Thiamine phosphate => ADP + TPP  (cytosol)
   Genes: pdn:HMPREF9137_1193

Subsystem: Thiamine metabolism